AGORA2 Escherichia coli O104 H4 str 11 02092: Exchange/demand reaction
Organism: Escherichia coli O104 H4 str 11 02092
582 reactions and 115 genes.

reaction | equation | compartment | EC | gene rule | PMID
Demand for ATP, Cytosolic | ATP + Water → ADP + proton + hydrogenphosphate | cytosol | - | - | -
DNA replication | → DNA replication | cytosol | - | BAE64_RS04675 and BAE64_RS24360 and (BAE64_RS11785 or BAE64_RS24590 or WP_001141540.1 or WP_001260358.1 or WP_000918827.1) and BAE64_RS20760 and BAE64_RS11225 and (BAE64_RS04665 or WP_000072067.1) and unknown gene and BAE64_RS13555 and unknown gene and BAE64_RS05900 and (BAE64_RS06605 or BAE64_RS16630 or WP_001276120.1) and unknown genes and (BAE64_RS19750 or WP_001281210.1) and BAE64_RS00700 and BAE64_RS05270 and (WP_000059111.1 or BAE64_RS04680) and unknown gene and BAE64_RS01865 and BAE64_RS12795 and BAE64_RS24400 and unknown gene | -
Protein biosynthesis | → Protein biosynthesis | cytosol | - | BAE64_RS09505 and BAE64_RS25920 and unknown gene and BAE64_RS15390 and BAE64_RS13065 and (BAE64_RS11915 or BAE64_RS05905) and BAE64_RS08665 and BAE64_RS13565 and BAE64_RS04685 and unknown gene and BAE64_RS10415 and BAE64_RS27250 and BAE64_RS22080 and BAE64_RS07585 and BAE64_RS21750 and BAE64_RS06205 and BAE64_RS25420 and BAE64_RS08010 and unknown gene and BAE64_RS25745 and BAE64_RS07865 and BAE64_RS21260 and BAE64_RS06195 and BAE64_RS19155 and (BAE64_RS25710 or WP_000004454.1) and unknown gene and BAE64_RS25755 and BAE64_RS25795 and BAE64_RS25765 and BAE64_RS11150 and BAE64_RS25790 and BAE64_RS25915 and BAE64_RS25835 and (BAE64_RS23180 or BAE64_RS06950) and BAE64_RS08680 and BAE64_RS25760 and BAE64_RS25855 and BAE64_RS25800 and BAE64_RS07570 and BAE64_RS27245 and BAE64_RS25860 and BAE64_RS25870 and BAE64_RS08690 and BAE64_RS25875 and BAE64_RS08675 and (BAE64_RS11910 or BAE64_RS25770) and BAE64_RS25220 and BAE64_RS04015 and BAE64_RS25865 and BAE64_RS25850 and BAE64_RS24585 and BAE64_RS25415 and BAE64_RS25215 and BAE64_RS20705 and BAE64_RS25825 and BAE64_RS25820 and BAE64_RS25815 and BAE64_RS25845 and BAE64_RS04020 and BAE64_RS17275 and BAE64_RS15195 and BAE64_RS00650 and BAE64_RS25880 and BAE64_RS11245 and BAE64_RS25115 and BAE64_RS25830 and BAE64_RS07580 and BAE64_RS25810 and BAE64_RS25780 and BAE64_RS25785 and BAE64_RS21765 and BAE64_RS06200 and BAE64_RS26135 and BAE64_RS25805 and BAE64_RS10430 and BAE64_RS08660 and BAE64_RS25840 | -
RNA transcription | → RNA transcription | cytosol | - | BAE64_RS06210 and (WP_000437371.1 or BAE64_RS24595) and BAE64_RS25750 and BAE64_RS20200 and BAE64_RS24540 and BAE64_RS21755 and (BAE64_RS04690 or WP_000239730.1) and (WP_001031057.1 or BAE64_RS25135) and BAE64_RS06215 and unknown genes and BAE64_RS21540 and unknown gene | -
Boundary reactions, cytosol, leaves the system: 4-Hydroxy-benzyl alcohol; 5-deoxyribose; 5-Methylthio-D-ribose; S-Adenosyl-4-methylthio-2-oxobutanoate; glycolaldehyde; Hydroquinone; Sodium; Biotin; 5-Deoxyadenosine; glycine betaine; KDO(2)-lipid IV(A) with laurate; [ThiS protein].
Boundary reactions, cytosol, both ways: 4,5-dihydroxy-2,3-pentanedione; Produced biomass; 5,6-Dimethylbenzimidazole; Sulfur; Thiocarboxy-[ThiS protein].
Boundary reactions, extracellular space, both ways: 1,5-Diaminopentane; 1-hydroxy S-ibuprofen; 1-hydroxy S-ibuprofen-glucuronide; 1-OH-midazolam-glucuronide; 1-OH-midazolam; 2-Dehydro-3-deoxy-D-gluconate; 2-Demethylmenaquinone 8; 2-hydroxy-atorvastatin-acid / ortho-hydroxy-atorvastatin acid; 2-hydroxy-atorvastatin-acyl-glucuronide; 2-hydroxy-atorvastatin-lactone / ortho-hydroxy-atorvastatin lactone; 2-hydroxy-atorvastatin-lactone-glucuronide; 2-hydroxy-S-ibuprofen; 2-hydroxy S-ibuprofen-glucuronide; 2-Oxobutanoate; 2-Hydroxycarbamazepine; 2-Hydroxy Carbamazepine Glucuronide; 2-Hydroxymetronidazole; 2-Hydroxymetronidazole Glucuronide; L-dopa; 3-hydroxy S-ibuprofen; 3-hydroxy S-ibuprofen-glucuronide; 3-methoxy-acetaminophen; 3-Hydroxycarbamazepine; 3-Hydroxy Carbamazepine Glucuronide; 3-Hydroxydesloratadine; 3-Hydroxydesloratadine Glucuronide; 3-Hydroxy N-Desethylamiodarone (3-Hydroxy_MDEA) (M8); 3-Hydroxy N-Desethylamiodarone Glucuronide (3-Hydroxy_MDEA_Glc) (M15); 3-Hydroxymorphinan; 3-Hydroxymorphinan O-Glucuronide; 4-Aminobutanoate; 4-Aminobenzoate; 4-Dehydroxytempol; 4-Dehydroxytempol 1-O-Glucuronide; 4-OH-midazolam-glucuronide; (4-hydroxyphenyl)acetaldehyde; 4-Hydroxydiclofenac; 4-Hydroxydiclofenac Glucuronide; 4-Hydroxybenzyl Ketoprofen; 4-Hydroxybenzyl Ketoprofen Glucuronide; 4-Hydroxy Levamisole (M1); 4-Hydroxy Levamisole Glucuronide; 4-Hydroxymethamphetamine; 4-Hydroxymethamphetamine Glucuronide; 4-Hydroxypropanolol; 4-Hydroxypropranolol Glucuronide; 4-Hydroxytriazolam; 4-Hydroxy Triazolam Glucuronide; 4-Hydroxyvoriconazole; 4-Hydroxyvoriconazole Glucuronide; 4-OH-midazolam; 5-Aminosalicylic Acid (Mesalamine); 5-Fluorouracil; 5-Methyltetrahydrofolate; 5-Hydroxy-Sulfapyridine; 5-Hydroxy-Sulfapyridine-O-Glucuronide; 5-hydroxy-fluvastatin; 5-hydroxy-fluvastatin-glucuronide; 6-beta-OH-gliclazide; 6-beta-OH-gliclazide-glucuronide; 6-hydroxy-fluvastatin; 6-hydroxy-fluvastatin-glucuronide; 7-Aminoclonazepam; 7-beta-OH-gliclazide; 7-beta-OH-gliclazide-glucuronide; 7-Dehydrochenodeoxycholate; 3alpha,12alpha-Dihydroxy-7-oxo-5beta-cholanate; 7-hydroxy-Efavirenz; 7-hydroxy-Efavirenz Glucuronide; 8,14-Dihydroxyefavirenz; 8,14-Dihydroxyefavirenz Glucuronide; 8-hydroxy-Efavirenz; 8-hydroxy-Efavirenz Glucuronide; chenodeoxycholate; L-cysteate(1-); N-Hydroxylated Phenacetin; N-Hydroxylated Phenacetin Glucuronide; R-6-Hydroxywarfarin; R-6-Hydroxywarfarin Glucuronate; R-7-Hydroxywarfarin; R-7-Hydroxy Warfarin Glucuronate; R-8-Hydroxywarfarin; R-8-Hydroxywarfarin Glucuronate; S-4-Hydroxywarfarin; S-4-Hydroxywarfarin Glucuronate; S-6-Hydroxywarfarin; S-6-Hydroxywarfarin Glucuronate; Acetate; N-Acetyl-5-Aminosalicylic Acid; Acetyl 4-Aminobenzoylglycine; Acetyl 4-Aminobenzoylglycine Glucuronide; Acetaldehyde; N-acetyl-D-glucosamine; N-Acetylisoniazid; acetaminophen/ paracetamol; Acetaminophen Glucuronide; Acetaminophen glucuronide; Adenosine; Adenosylcobalamin; 2-Oxoglutarate; D-alanine; L-alanine; L-alanyl-L-aspartate; L-alanyl-L-glutamine; L-alanyl-L-glutamate; L-alanylglycine; L-alanyl-L-histidine; L-alanyl-L-leucine; L-alanyl-L-threonine; Allantoin; 4-Hydroxyalprazolam; 4-Hydroxyalprazolam Glucuronide; Alpha-Hydroxyalprazolam; Alpha-Hydroxyalprazolam Glucuronide; Desmethylalfentanil (AM14); Desmethylalfentanil Glucuronide (AM14 Glucuronide); AM1c (cyclosporine); AM1c-glucuronide (cyclosporine); N-(4-Hydroxyphenyl)Propanamide (AM5); N-(4-Hydroxyphenyl)Propanamide Glucuronide (AM5 Glucuronide); Desmethylnoralfentanil (AM6); Desmethylnoralfentanil Glucuronide (AM6 Glucuronide); Amiodarone; Carboxylamiodarone (M12); Carboxylamiodarone Glucuronide (M19); Amiodarone Glucuronide (M16); 4-Aminobenzoylglycine; 4-Aminobenzoylglycine Glucuronide; Oxidation Product Of M3 M6; Amantadine M6 Glucuronide; 7-Amino Nitrozepam; L-arabinose; Arbutin; L-arginine; L-asparagine; arsenite; arsenate; L-aspartate; atorvastatin-acid; atorvastatin-acyl-glucuronide / G2; atorvastatin-ether-glucuronide -G1; atorvastatin-lactone; atorvastatin-lactone-ether-glucuronide / G3; (Bis-(P-Hydroxyphenyl)-Pyridyl-2-Methane; Bis-(P-Hydroxy-Phenyl)-Pyridyl-2-Methane Glucuronide; BILR 355; BILR M10; BILR M12; BILR M14; BILR M15.
Boundary reactions, extracellular space, both ways: BILR M16; BILR M7; Bosentan; Bosentan Glucuronide; Biotin; butanesulfonate; benzoate; Benzoic Acid Glucuronide; Benzamide; calcium(2+); S-carboxy ibuprofen; S-carboxy ibuprofen glucuronide; Cob(I)alamin; Cob(II)alamin; Carbamazepine; Carbamazepine Glucuronide; Cadmium; CD6168; CD6168 Glucuronide; cellobiose; L-cysteinylglycine; Chloramphenicol; Chloramphenicol 3-Glucuronide; Choline; Cholate; Citrate; Chloride; Celecoxib; Carboxycelecoxib; Carboxycelecoxib Glucuronide; Celecoxib Glucuronide; Clopidogrel Carboxylic Acid; Clopidogrel Acyl-Beta-D-Glucuronide; Carbon dioxide; Co2+; L-Carnitine; cerivastatin-M1; cerivastatin-M23; cytosine; crotonobetaine; Cu2+; cerivastatin-M1-glucuronide; cerivastatin-M23-glucuronide; Cyanate; Cytidine; Clonazepam; Deaminated Amiodarone (M5); Deaminated Amiodarone Glucuronide (M14); 2-deoxyadenosine; Diclofenac; Diclofenac Acyl Glucuronide; deoxycholic acid; Deoxycytidine; Di-N-Desethylamiodarone (DDEA); Di-N-Desethylamiodarone Glucuronide Conjugate (DDEA_Glc); Desmethylastemizole; Desmethylastemozole Glucuronide; Gemcitabine; 2,2-Difluorodeoxyuridine; glycochenodeoxycholate; Deoxyguanosine; 5,6-Dihydro-5-fluorouracil; 2,3-dihydroxicinnamic acid; 3-(2,3-Dihydroxyphenyl)propanoate; Digoxin; Digoxin 16-Glucuronide; Deoxyinosine; Deleobuvir; Deleobuvir Glucuronide; Dimethylamine; Dimethyl sulfide; Dimethyl sulfoxide; 5-O-Desmethyl Donepezil; 6-O-Desmethyldonepezil; Donepezil Metabolite M11; Donepezil Metabolite M12; Donepezil Metabolite M13; Donepezil Metabolite M14; Donepezil Metabolite M9; Etravarine Dihydroxylated (M4, M5, M6); Etravarine Dihydroxylated Glucuronide; Dihydroxyvoriconazole; Dihydroxyvoriconazole Glucuronide; Dopamine; 2-deoxy-D-ribose; Deoxyuridine; Dextrorphan; Dextrorphan O-Glucuronide; Efavirenz; Efavirenz Glucuronide; Eltrombopag; Eltrombopag Glucuronide (M2); Eltrombopag M3 (Glucuronide Conjugate); Eltrombopag M4 (Glucuronide Conjugate); Estradiol c; 17beta-estradiol 3-glucosiduronic acid; Estriol c; 16-Glucuronide-estriol; Estrone cytosol; estrone 3-glucosiduronic acid; Ethanolamine; ethanesulfonate; Ethanol; Ezetimibe; Ezetimibe Glucuronide; formaldehyde; 5-Fluorocytosine; Fe2+; Fe3+; Ferrichrome; Folate; Formate; D-Fructose; D-Fructuronate; L-Fucose 1-phosphate; Fumarate; fluvastatin; fluvstatin-glucuronide; des-isopropyl-dihydro-fluvastatin-tetranor; des-isopropyl-dihydro-fluvastatin-tetranor-glucuronide; D-Glucose 6-phosphate; D-Galactose; D-Galactarate; D-Galactonate; galactitol; D-Galacturonate; D-Glucosamine; gamma-butyrobetaine; glycocholate; glucuronide-conjugate of 3-methoxy-acetaminophen; D-glucose; D-gluconate; D-glucarate(2-); D-glucuronate; L-glutamine; Galantamine; Galantamine Glucuronide; L-glutamate; Glycine; Glycyl-L-asparagine; Glycyl-L-aspartate; glycine betaine; Glycerol; Glycerol 3-phosphate; glycolate; Gly-Cys; Glycyl-L-glutamine; Glycyl-L-glutamate; Glycylleucine; Glycyl-L-methionine.
Boundary reactions, extracellular space, both ways: Glycylphenylalanine; Glycylproline; Glycyl-L-tyrosine; Gemfibrozil; Gemfibrozil 1-O-Beta-Glucuronide; Gemfibrozil M1 (4-Ring Hydroxylated Metabolite); Gemfibrozil M2 (Benzyl Alcohol Metabolite); Gemfibrozil M3 (Benzoic Acid Metabolite); M3 Glucuronide; M2 Glucuronide; M1 Glucuronide; Guanosine; glucuronide-thiomethyl-acetaminophen conjugate; proton; Hydrogen; Water; Hexadecanoate (n-C16:0); hexanesulfonate; Hg2+; L-histidine; Hesperetin; Hesperetin 3,7-Diglucuronide; Hesperetin 3-O-Glucuronide (Aglycone Of Hesperidin); Hesperetin 3-O-Sulfate; Hesperetin 3-O-Glucuronide 7-Sulfate; Hesperetin 7-O-Glucuronide (Aglycone Of Hesperidin); Hesperetin 7-O-Sulfate; Hesperetin 7-O-Glucuronide 3-Sulfate; Hypoxanthine; ibuprofen-S; ibuprofen acyl glucuronide; L-Idonate; L-isoleucine; Indomethacin; Indomethacin Glucuronide; indole-3-acetate; Indole; Inosine; Indinavir; Indanyl Glucuronide M1; Isethionic acid; Isoniazid; Isosorbide 5-Mononitrate; Isosorbide 5-Mononitrate 2-Beta-D-Glucuronide; potassium; Ketoprofen (2-(3-Benzoylphenyl)Propionic Acid); Ketoprofen Glucuronide; D-lactate; L-lactate; Lactulose; Lactose; L-leucine; Losartan-E3174/ losartan-M6; Losartan; Losartan-N1-glucuronide; Losartan-M4 (glucuronide derivative); Losartan-N2-glucuronide / Losartan-M7; L-lysine; L-malate; Maltose; Maltohexaose; maltotriose; D-Mannose; D-Mannose 6-phosphate; mannotriose (beta-1,4); Midazolam; Midazolam Glucuronide; Midazolam-Glucuronide; Melibiose; methanol; D-Methionine; L-methionine; L-methionyl-L-alanine; L-methionine-R-sulfoxide; L-Methionine Sulfoxide; magnesium; Misonidazole; Misonidazole Glucuronide; Mn2+; D-Mannitol; 3-(n-Morpholino)Propanesulfonic Acid; Menaquinone 7; Menaquinone 8; Morphine; Morphine 3-Glucuronide; Morphine 6-Glucuronide; methanesulfonate; Metronidazole; Metronidazole Beta-D-Glucuronide; Sodium; Nicotinate; Nicotinamide; Nitrosochloramphenicol; Ammonium; NMN; Nitrite; Nitrate; Nisoldipine (M5); Nisoldipine (M5) Glucuronide; Norverapamil; Norverapamil Glucuronide; Nitrazepam, Benzalin, Neozepam; O2; octadecanoate (n-C18:0); O-Desmethylepigalantamine; O-Desmethylepigalantamine Glucuronide; O-Desmethylgalantamine; O-Desmethylgalantamine Glucuronide; Etravarine Monohydroxylated (M1, M2, M3); Etravarine Monohydroxylated Glucuronide (M7); P-Hydroxyphenobarbital; Phenobarbital O-Glucuronide; Ornithine; oxalate(2-); phenylacetate; Lead; p-Cresol; L-phenylalanine; Protoheme; p-hydroxyphenylpropionic acid; 3-(3-Hydroxyphenyl)Propionate Glucuronide; Phenacetin Glucuronide; hydrogenphosphate; Pimelate; (R)-Pantothenate; Propionate; Diphosphate; Phenylpropanoate; L-proline; Probenecid; Probenecid Acyl Beta-D-Glucuronide; Prontosil; Prontosil Glucuronide; Propranolol; Propranolol Glucuronide; Paroxetine Mi; Paroxetine Mii; Paroxetine Mii Glucuronide; Paroxetine Mi Glucuronide; Putrescine; pitavastatin; pitavastatin-glucuronide; pravastatin; pravastatin glucuronide; Pyridoxamine; Pyridoxal; Pyridoxine; R406; Lactam N-Glucuronide Of R406; R529.
Boundary reactions, extracellular space, both ways: Glucuronide R529; R788 (Fostamatinib); Regorafenib; regorafenib-N-ß-glucuronide; Repaglinide; Repaglinide Acyl-Beta-D-Glucuronide; D-ribose; Riboflavin; L-Rhamnose; SKF 104557 (N-Despropyl Ropinirole); SKF 104557 Carbamyl Glucuronide; SKF 96990; SKF 96990 Glucuronide; Hydroxy Ropinirole; SKF 89124 Glucuronide; rosuvastatin; rosuvastatin-glucuronide; Salicin; Sb-611855 (Intermediate Of M3); Sb_Y (Intermediate Of M4); D-glucitol; SCH 488128; SCH 57871; SCH 57871 Glucuronide; selenate; selenite; D-serine; L-serine; Nw 1689 (N-Dealkylated Safinamide); Nw 1689 Acyl Glucuronide; Sulfathiazole; Sulfathiazole Glucuronide; Siroheme; simvastatin-acyl-glucuronide; 2-Sulfamoylacetylphenol; 2-Sulfamoylacetylphenol Glucuronide; simvastatin dihydroxy acid form; SN-38; SN38 glucuronide; sulfate; Spermidine; Sulfinpyrazone; Sulfinpyrazone Glucuronide; Sulfinpyrazone Sulfone; Sulfinpyrazone Sulfone Glucuronide; Sitagliptin; Sitagliptin M3 (Ether Glucuronide Conjugate Of A Hydroxylated Derivative); Sitagliptin M4 (N-Carbomyl Glucuronide Conjugate); Stachyose; Succinate; Sucrose; sulfoacetate; D-Tagaturonate; N-(2-Methyl-3-Chlorophenyl)-Anthranilic Acid; Taurine; taurocholate; taurochenodeoxycholate; Taurodeoxycholic acid; Troglitazone; Troglitazone Glucuronide; 5,6,7,8-Tetrahydrofolate; Thiamin; L-threonine; thiomethyl-sulphoxide-conjugate-acetaminophen; Thymidine; Tolfenamic Acid; Tolfenamic Acid 1A; Tolfenamic Acid 1B; Tolfenamic Acid 1X; Tolfenamic Acid 2; Tolfenamic Acid 2A; Tolfenamic Acid 3; Tolfenamic Acid 4; N-(2-Hydroxymethyl-3-Chlorophenyl)-Anthranilic Acid; N-(2-Hydroxymethyl-3-Chloro-4-Hydroxyphenyl)-Anthranilic Acid; N-(2-Formyl-3-Chlorophenyl) Anthranilic Acid; N-(2-Methyl-3- Chloro-4-Hydroxyphenyl)-Anthranilic Acid; Tolfenamic Acid M4A; N-(2-Methyl-3-Chloro-5-Hydroxyphenyl)-Anthranilic Acid; Tolfenamic Acid M5A; Tolfenamic Acid M5B; N-(2-Carboxy-3-Chlorophenyl)-Anthranilic Acid; N-(2-Methyl-3-Chloro-4-Metoxyphenyl)-Anthranilic Acid; Telmisartan; Telmisartan Glucuronide; trimethylamine; thiomethyl-conjugate-acetaminophen; Trimethylamine N-oxide; Tolcapone; Tolcapone N-Acetyl Amino Metabolite; Tolcapone N-Acetyl Amino Glucuronide; Tolcapone Amine Derivative; Tolcapone Amine Glucuronide; Tolcapone 3-Beta-D-Glucuronide; Tempol 1-O-Glucuronide And 4-O-Glucoside; Tempol 4-O-Glucoside; Tempol 4-O-Glucuronide; Tempol Hydroxylamine; Trehalose; L-tryptophan; thiomethyl-sulphoxide-acetaminophen-glucuronide; thiosulfate(2-); tetradecanoate (n-C14:0); L-tyrosine; uracil; Uridine; L-valine; Xanthine; xanthosine; aldehydo-D-xylose; Zinc.